model_modified (SysBioChalmers/EnzymeConstrained_humanModels): Protein degradation
Organism: Homo sapiens
8 reactions and 12 genes.

1. HMR_5258
   albumin + 304 ATP + 304 H2O → 304 ADP + 63 alanine + 27 arginine + 17 asparagine + 36 aspartate + 35 cysteine + 62 glutamate + 20 glutamine + 13 glycine + 16 histidine + 9 isoleucine + 64 leucine + 60 lysine + 7 methionine + 35 phenylalanine + 304 Pi + 24 proline + 28 serine + 29 threonine + 2 tryptophan + 19 tyrosine + 43 valine  (cytosol)

2. HMR_5259
   albumin + 304 ATP + 304 H2O → 304 ADP + 63 alanine + 27 arginine + 17 asparagine + 36 aspartate + 35 cysteine + 62 glutamate + 20 glutamine + 13 glycine + 16 histidine + 9 isoleucine + 64 leucine + 60 lysine + 7 methionine + 35 phenylalanine + 304 Pi + 24 proline + 28 serine + 29 threonine + 2 tryptophan + 19 tyrosine + 43 valine  (lysosome)
   Genes: CTSA or LGMN or CTSH or CTSC or CTSD or CTSL or CTSV or CTSB or TPP1 or CTSE

3. HMR_5282
   apoE + 158 ATP + 158 H2O → 158 ADP + 39 alanine + 34 arginine + asparagine + 11 aspartate + 2 cysteine + 40 glutamate + 32 glutamine + 18 glycine + 2 histidine + 2 isoleucine + 41 leucine + 13 lysine + 8 methionine + 4 phenylalanine + 158 Pi + 8 proline + 14 serine + 12 threonine + 8 tryptophan + 4 tyrosine + 24 valine  (lysosome)
   Genes: CTSA or LGMN or CTSH or CTSC or CTSD or CTSL or CTSV or CTSB or TPP1 or CTSE

4. HMR_5284
   apoA1 + 133 ATP + 133 H2O → 133 ADP + 23 alanine + 17 arginine + 5 asparagine + 16 aspartate + 30 glutamate + 19 glutamine + 11 glycine + 6 histidine + 41 leucine + 22 lysine + 4 methionine + 8 phenylalanine + 133 Pi + 10 proline + 16 serine + 12 threonine + 5 tryptophan + 7 tyrosine + 15 valine  (lysosome)
   Genes: CTSA or LGMN or CTSH or CTSC or CTSD or CTSL or CTSV or CTSB or TPP1 or CTSE

5. HMR_5285
   142 ATP + 142 H2O + STAR → 142 ADP + 21 alanine + 20 arginine + 11 asparagine + 10 aspartate + 5 cysteine + 22 glutamate + 17 glutamine + 21 glycine + 6 histidine + 10 isoleucine + 31 leucine + 19 lysine + 12 methionine + 6 phenylalanine + 142 Pi + 12 proline + 20 serine + 12 threonine + 5 tryptophan + 4 tyrosine + 21 valine  (lysosome)
   Genes: CTSA or LGMN or CTSH or CTSC or CTSD or CTSL or CTSV or CTSB or TPP1 or CTSE

6. HMR_5286
   96 ATP + GM2A + 96 H2O → 96 ADP + 10 alanine + 4 arginine + 3 asparagine + 9 aspartate + 8 cysteine + 11 glutamate + 4 glutamine + 13 glycine + 3 histidine + 12 isoleucine + 28 leucine + 11 lysine + 4 methionine + 5 phenylalanine + 96 Pi + 19 proline + 20 serine + 10 threonine + 3 tryptophan + 4 tyrosine + 12 valine  (lysosome)
   Genes: CTSA or LGMN or CTSH or CTSC or CTSD or CTSL or CTSV or CTSB or TPP1 or CTSE

7. HMR_5287
   apocytochrome-C + 162 ATP + 162 H2O → 162 ADP + 38 alanine + 23 arginine + 5 asparagine + 14 aspartate + 6 cysteine + 15 glutamate + 7 glutamine + 28 glycine + 10 histidine + 6 isoleucine + 37 leucine + 14 lysine + 14 methionine + 10 phenylalanine + 162 Pi + 26 proline + 25 serine + 10 threonine + 3 tryptophan + 14 tyrosine + 20 valine  (lysosome)
   Genes: CTSA or LGMN or CTSH or CTSC or CTSD or CTSL or CTSV or CTSB or TPP1 or CTSE

8. HMR_5288, EC 4.2.1.134
   175 ATP + glycogenin + 175 H2O → 175 ADP + 22 alanine + 12 arginine + 12 asparagine + 26 aspartate + 6 cysteine + 15 glutamate + 14 glutamine + 18 glycine + 9 histidine + 12 isoleucine + 39 leucine + 18 lysine + 8 methionine + 20 phenylalanine + 175 Pi + 15 proline + 31 serine + 25 threonine + 7 tryptophan + 13 tyrosine + 28 valine  (cytosol)
   Genes: HACD1 or HACD2

Genes: CTSA, LGMN, CTSH, CTSC, CTSD, CTSL, CTSV, CTSB, TPP1, CTSE, HACD1, HACD2